Lactobacillus plantarum strain NI326 (Tjmoutinho/Lactobacillus): Taurine and hypotaurine metabolism
Organism: Lactiplantibacillus plantarum
3 reactions and 5 genes.
The model file names no subsystems; reactions are grouped by the subsystem or pathway that their identifiers have in BiGG, VMH, KEGG or MetaCyc, so a group may be only a fragment of its pathway.

- ATP + Acetate ⇌ ADP + Acetylphosphate in the cytosol. ATP:acetate phosphotransferase (EC 2.7.2.1, 2.7.2.15), encoded by 1590_._593_._peg_._148 or 1590_._593_._peg_._1933 or 1590_._593_._peg_._239.
- Phosphate + Acetyl-CoA ⇌ CoA + Acetylphosphate in the cytosol. acetyl-CoA:phosphate acetyltransferase (EC 2.3.1.8), encoded by 1590_._593_._peg_._652.
- L-Arginine + Taurine ⇌ Ornithine + Taurocyamine in the cytosol. L-arginine:taurine amidinotransferase (EC 2.1.4.1), encoded by 1590_._593_._peg_._2914.